Pathway: Microbial metabolism in diverse environments - Erythrobacter sp. JK5 (part 2 of 2)
KEGG pathway eryt01120
Organism: Erythrobacter sp. JK5 (Prokaryotes > Bacteria > Alphaproteobacteria > Erythrobacter)
Genes are placed on KEGG's reference pathway by orthology. The organism may not use every step.

[Further reactions]
- L-Glutamate <=> L-Glutamyl-tRNA(Glu). tRNA(Glu) + L-Glutamate + ATP <=> L-Glutamyl-tRNA(Glu) + Diphosphate + AMP (R05578, EC 6.1.1.17). Catalysed by glutamyl-tRNA synthetase: KDC96_04475, KDC96_14630.
- 5-Aminolevulinate <=> Porphobilinogen. 2 5-Aminolevulinate <=> Porphobilinogen + 2 H2O (R00036, EC 4.2.1.24). Catalysed by porphobilinogen synthase: hemB (KDC96_13110).
- Porphobilinogen <=> Hydroxymethylbilane. 4 Porphobilinogen + H2O <=> Hydroxymethylbilane + 4 Ammonia (R00084, EC 2.5.1.61). Catalysed by hydroxymethylbilane synthase: hemC (KDC96_01880).
- Hydroxymethylbilane <=> Uroporphyrinogen III. Hydroxymethylbilane <=> Uroporphyrinogen III + H2O (R03165, EC 4.2.1.75). Catalysed by uroporphyrinogen-III synthase: KDC96_01885.
- Uroporphyrinogen III <=> Precorrin 2. 2 S-Adenosyl-L-methionine + Uroporphyrinogen III <=> 2 S-Adenosyl-L-homocysteine + Precorrin 2 (R03194, EC 2.1.1.107). Catalysed by uroporphyrin-III C-methyltransferase / precorrin-2 dehydrogenase / sirohydrochlorin ferrochelatase: KDC96_08565; uroporphyrin-III C-methyltransferase: cobA (KDC96_08720).
- Precorrin 2 <=> Sirohydrochlorin. Precorrin 2 + NAD+ <=> Sirohydrochlorin + NADH + H+ (R03947, EC 1.3.1.76). Catalysed by uroporphyrin-III C-methyltransferase / precorrin-2 dehydrogenase / sirohydrochlorin ferrochelatase: KDC96_08565.
- Isocitrate <=> Glyoxylate. Isocitrate <=> Succinate + Glyoxylate (R00479, EC 4.1.3.1). Catalysed by isocitrate/methylisocitrate lyase: KDC96_05725.
- 3-Phospho-D-glycerate <=> 3-Phosphonooxypyruvate. 3-Phospho-D-glycerate + NAD+ <=> 3-Phosphonooxypyruvate + NADH + H+ (R01513, EC 1.1.1.95). Catalysed by D-3-phosphoglycerate dehydrogenase / 2-oxoglutarate reductase: serA (KDC96_08615).
- D-Ribose 5-phosphate <=> 5-Phospho-alpha-D-ribose 1-diphosphate. ATP + D-Ribose 5-phosphate <=> AMP + 5-Phospho-alpha-D-ribose 1-diphosphate (R01049, EC 2.7.6.1). Catalysed by ribose-phosphate pyrophosphokinase: KDC96_14055.
- L-Serine <=> O-Acetyl-L-serine. L-Serine + Acetyl-CoA <=> O-Acetyl-L-serine + CoA (R00586, EC 2.3.1.30). Catalysed by serine O-acetyltransferase: KDC96_02190, KDC96_13330.
- Hydrogen sulfide + O-Acetyl-L-serine <=> Acetate + L-Cysteine. O-Acetyl-L-serine + Hydrogen sulfide <=> L-Cysteine + Acetate (R00897, EC 2.5.1.47). Catalysed by cysteine synthase: cysK (KDC96_05050).
- L-Serine <=> 5,10-Methylenetetrahydromethanopterin. L-Serine + 5,6,7,8-Tetrahydromethanopterin <=> 5,10-Methylenetetrahydromethanopterin + Glycine + H2O (R09099, EC 2.1.2.1). Catalysed by glycine hydroxymethyltransferase: KDC96_05390.
- 2-Phospho-D-glycerate <=> 3-Phospho-D-glycerate (R01518, EC 5.4.2.11). Catalysed by 2,3-bisphosphoglycerate-dependent phosphoglycerate mutase: gpmA (KDC96_13600).
- alpha-D-Glucose 6-phosphate <=> beta-D-Fructose 6-phosphate (R02740, EC 5.3.1.9). Catalysed by glucose-6-phosphate isomerase: pgi.
- 4-Maleylacetoacetate <=> 4-Fumarylacetoacetate (R03181, EC 5.2.1.2). Catalysed by maleylacetoacetate isomerase: maiA (KDC96_01840).
- S-(Hydroxymethyl)glutathione <=> S-Formylglutathione. S-(Hydroxymethyl)glutathione + NAD+ <=> S-Formylglutathione + NADH + H+ (R06983, EC 1.1.1.284). Catalysed by S-(hydroxymethyl)glutathione dehydrogenase / alcohol dehydrogenase: KDC96_00285, KDC96_01815.
- L-Aspartate 4-semialdehyde <=> (2S,4S)-4-Hydroxy-2,3,4,5-tetrahydrodipicolinate. L-Aspartate 4-semialdehyde + Pyruvate <=> (2S,4S)-4-Hydroxy-2,3,4,5-tetrahydrodipicolinate + H2O (R10147, EC 4.3.3.7). Catalysed by 4-hydroxy-tetrahydrodipicolinate synthase: KDC96_03290.
- 3-Oxopimeloyl-CoA <=> Glutaryl-CoA. 3-Oxopimeloyl-CoA + CoA <=> Glutaryl-CoA + Acetyl-CoA (R05586, EC 2.3.1.16). Catalysed by acetyl-CoA acyltransferase: KDC96_09150, KDC96_12030.
- Ammonia <=> L-Glutamine. ATP + L-Glutamate + Ammonia <=> ADP + Orthophosphate + L-Glutamine (R00253, EC 6.3.1.2). Catalysed by glutamine synthetase: glnA (KDC96_08970).
- Acrylic acid <=> Acrylamide. Acrylic acid + Ammonia <=> Acrylamide + H2O (R05551, EC 3.5.1.4). Catalysed by amidase: KDC96_03075, KDC96_09480.
- 3'-Phosphoadenylyl sulfate <=> Adenylyl sulfate. 3'-Phosphoadenylyl sulfate + H2O <=> Adenylyl sulfate + Orthophosphate (R00508, EC 3.1.3.7). Catalysed by 3'(2'), 5'-bisphosphate nucleotidase: KDC96_13930.
- O-Succinyl-L-homoserine + Hydrogen sulfide <=> L-Homocysteine + Succinate (R01288, EC 2.5.1.-). Catalysed by O-succinylhomoserine sulfhydrylase: KDC96_02760.
- Thiosulfate <=> Sulfite. Thiosulfate + Cyanide ion <=> Sulfite + Thiocyanate (R01931, EC 2.8.1.1). Catalysed by thiosulfate/3-mercaptopyruvate sulfurtransferase: KDC96_08695.
- D-Glucose 1-phosphate <=> UDP-glucose. UTP + D-Glucose 1-phosphate <=> Diphosphate + UDP-glucose (R00289, EC 2.7.7.9). Catalysed by UTP--glucose-1-phosphate uridylyltransferase: KDC96_12165.
- UDP-glucose <=> UDP-glucuronate. UDP-glucose + H2O + 2 NAD+ <=> UDP-glucuronate + 2 NADH + 2 H+ (R00286, EC 1.1.1.22). Catalysed by UDPglucose 6-dehydrogenase: KDC96_09390.
- O-Phospho-L-serine <=> L-Serine. O-Phospho-L-serine + H2O <=> L-Serine + Orthophosphate (R00582, EC 3.1.3.3). Catalysed by phosphoserine phosphatase: serB (KDC96_05510).
- Ethanol <=> Acetaldehyde. Ethanol + NAD+ <=> Acetaldehyde + NADH + H+ (R00754, EC 1.1.1.1). Catalysed by S-(hydroxymethyl)glutathione dehydrogenase / alcohol dehydrogenase: KDC96_00285, KDC96_01815.
- D-Fructose 1-phosphate <=> Glycerone phosphate. D-Fructose 1-phosphate <=> Glycerone phosphate + D-Glyceraldehyde (R02568, EC 4.1.2.13). Catalysed by fructose-bisphosphate aldolase, class I: KDC96_05775.
- beta-D-Glucose <=> beta-D-Glucose 6-phosphate. ATP + beta-D-Glucose <=> ADP + beta-D-Glucose 6-phosphate (R01600, EC 2.7.1.2). Catalysed by glucokinase: glk (KDC96_09640).
- alpha-D-Glucose <=> alpha-D-Glucose 6-phosphate. ATP + alpha-D-Glucose <=> ADP + alpha-D-Glucose 6-phosphate (R01786, EC 2.7.1.2). Catalysed by glucokinase: glk.
- Benzoyl phosphate <=> Benzoate. Benzoyl phosphate + H2O <=> Benzoate + Orthophosphate (R01421, EC 3.6.1.7). Catalysed by acylphosphatase: KDC96_07605.
- Cholesterol <=> Cholest-4-en-3-one. Cholesterol + Oxygen <=> Cholest-4-en-3-one + Hydrogen peroxide (R01459, EC 1.1.3.6). Catalysed by cholesterol oxidase: KDC96_10710.
- Delta4-Dafachronic acid <=> (25S)-3-Oxocholest-4-en-26-oyl-CoA. ATP + Delta4-Dafachronic acid + CoA <=> AMP + Diphosphate + (25S)-3-Oxocholest-4-en-26-oyl-CoA (R10770, EC 6.2.1.42). Catalysed by 3-oxocholest-4-en-26-oate---CoA ligase: KDC96_13665.
- (25R)-3-Oxocholest-4-en-26-oate <=> (25R)-3-Oxocholest-4-en-26-oyl-CoA. (25R)-3-Oxocholest-4-en-26-oate + ATP + CoA <=> (25R)-3-Oxocholest-4-en-26-oyl-CoA + AMP + Diphosphate (R13461, EC 6.2.1.42). Catalysed by 3-oxocholest-4-en-26-oate---CoA ligase: KDC96_13665.
- Pyridoxamine <=> Pyridoxal. Pyridoxamine + H2O + Oxygen <=> Pyridoxal + Ammonia + Hydrogen peroxide (R01710, EC 1.4.3.5). Catalysed by pyridoxamine 5'-phosphate oxidase: pdxH (KDC96_06845), KDC96_07615, pdxH (KDC96_13455).
- Pyridoxine <=> Pyridoxal. Pyridoxine + Oxygen <=> Pyridoxal + Hydrogen peroxide (R01711, EC 1.4.3.5). Catalysed by pyridoxamine 5'-phosphate oxidase: pdxH, KDC96_07615.
- L-Homoserine <=> O-Phospho-L-homoserine. ATP + L-Homoserine <=> ADP + O-Phospho-L-homoserine (R01771, EC 2.7.1.39). Catalysed by homoserine kinase type II: KDC96_09075.
- O-Phospho-L-homoserine <=> L-Threonine. O-Phospho-L-homoserine + H2O <=> L-Threonine + Orthophosphate (R01466, EC 4.2.3.1). Catalysed by threonine synthase: KDC96_07850.
- L-Threonine <=> Glycine. L-Threonine <=> Glycine + Acetaldehyde (R00751, EC 4.1.2.48). Catalysed by threonine aldolase: KDC96_13870.
- L-Homoserine <=> L-Aspartate 4-semialdehyde. L-Homoserine + NAD+ <=> L-Aspartate 4-semialdehyde + NADH + H+ (R01773, EC 1.1.1.3). Catalysed by homoserine dehydrogenase: KDC96_14035.
- L-Homoserine <=> L-Aspartate 4-semialdehyde. L-Homoserine + NADP+ <=> L-Aspartate 4-semialdehyde + NADPH + H+ (R01775, EC 1.1.1.3). Catalysed by homoserine dehydrogenase: KDC96_14035.
- L-Homoserine <=> O-Succinyl-L-homoserine. Succinyl-CoA + L-Homoserine <=> CoA + O-Succinyl-L-homoserine (R01777, EC 2.3.1.46). Catalysed by homoserine O-acetyltransferase/O-succinyltransferase: KDC96_10620.
- Testosterone <=> Androstenedione. Testosterone + NAD+ <=> Androstenedione + NADH + H+ (R01836, EC 1.1.1.51). Catalysed by 3(or 17)beta-hydroxysteroid dehydrogenase: KDC96_13840.
- Testosterone <=> Androstenedione. Testosterone + NADP+ <=> Androstenedione + NADPH + H+ (R01838, EC 1.1.1.51). Catalysed by 3(or 17)beta-hydroxysteroid dehydrogenase: KDC96_13840.
- N-Succinyl-LL-2,6-diaminoheptanedioate <=> LL-2,6-Diaminoheptanedioate. N-Succinyl-LL-2,6-diaminoheptanedioate + H2O <=> Succinate + LL-2,6-Diaminoheptanedioate (R02734, EC 3.5.1.18). Catalysed by succinyl-diaminopimelate desuccinylase: dapE (KDC96_15455).
- LL-2,6-Diaminoheptanedioate <=> meso-2,6-Diaminoheptanedioate (R02735, EC 5.1.1.7). Catalysed by diaminopimelate epimerase: KDC96_07150.
- meso-2,6-Diaminoheptanedioate <=> L-Lysine. meso-2,6-Diaminoheptanedioate <=> L-Lysine + CO2 (R00451, EC 4.1.1.20). Catalysed by diaminopimelate decarboxylase: lysA (KDC96_08560).
- D-Allose 6-phosphate <=> D-Allulose 6-phosphate (R09030, EC 5.3.1.6). Catalysed by ribose 5-phosphate isomerase B: KDC96_05385.
- 3-Hydroxy-3-(4-methylpent-3-en-1-yl)glutaryl-CoA <=> 7-Methyl-3-oxo-6-octenoyl-CoA. 3-Hydroxy-3-(4-methylpent-3-en-1-yl)glutaryl-CoA <=> 7-Methyl-3-oxo-6-octenoyl-CoA + Acetate (R08090, EC 4.1.3.4). Catalysed by hydroxymethylglutaryl-CoA lyase: KDC96_11125, KDC96_11370.
- 7-Methyl-3-oxo-6-octenoyl-CoA <=> 5-Methylhex-4-enoyl-CoA + Acetyl-CoA. 7-Methyl-3-oxo-6-octenoyl-CoA + CoA <=> 5-Methylhex-4-enoyl-CoA + Acetyl-CoA (R08091, EC 2.3.1.16). Catalysed by acetyl-CoA acyltransferase: KDC96_09150, KDC96_12030.
- (2E)-5-Methylhexa-2,4-dienoyl-CoA <=> 3-Hydroxy-5-methylhex-4-enoyl-CoA. (2E)-5-Methylhexa-2,4-dienoyl-CoA + H2O <=> 3-Hydroxy-5-methylhex-4-enoyl-CoA (R08093, EC 4.2.1.17). Catalysed by enoyl-CoA hydratase: KDC96_16235.
- 5-Methyl-3-oxo-4-hexenoyl-CoA <=> 3-Methylcrotonyl-CoA. 5-Methyl-3-oxo-4-hexenoyl-CoA + CoA <=> 3-Methylcrotonyl-CoA + Acetyl-CoA (R08095, EC 2.3.1.16). Catalysed by acetyl-CoA acyltransferase: KDC96_09150, KDC96_12030.
- O-Phospho-L-serine <=> 3-Phosphonooxypyruvate. O-Phospho-L-serine + 2-Oxoglutarate <=> 3-Phosphonooxypyruvate + L-Glutamate (R04173, EC 2.6.1.52). Catalysed by phosphoserine aminotransferase: KDC96_08620.
- 2,3,4,5-Tetrahydrodipicolinate <=> (2S,4S)-4-Hydroxy-2,3,4,5-tetrahydrodipicolinate. 2,3,4,5-Tetrahydrodipicolinate + NAD+ + H2O <=> (2S,4S)-4-Hydroxy-2,3,4,5-tetrahydrodipicolinate + NADH + H+ (R04198, EC 1.17.1.8). Catalysed by 4-hydroxy-tetrahydrodipicolinate reductase: KDC96_15480.
- 2,3,4,5-Tetrahydrodipicolinate <=> (2S,4S)-4-Hydroxy-2,3,4,5-tetrahydrodipicolinate. 2,3,4,5-Tetrahydrodipicolinate + NADP+ + H2O <=> (2S,4S)-4-Hydroxy-2,3,4,5-tetrahydrodipicolinate + NADPH + H+ (R04199, EC 1.17.1.8). Catalysed by 4-hydroxy-tetrahydrodipicolinate reductase: KDC96_15480.
- Protoanemonin <=> cis-Acetylacrylate. Protoanemonin + H2O <=> cis-Acetylacrylate (R05510, EC 3.1.1.45). Catalysed by carboxymethylenebutenolidase: KDC96_12995.
- 2,3,4,5-Tetrahydrodipicolinate <=> N-Succinyl-2-L-amino-6-oxoheptanedioate. Succinyl-CoA + 2,3,4,5-Tetrahydrodipicolinate + H2O <=> CoA + N-Succinyl-2-L-amino-6-oxoheptanedioate (R04365, EC 2.3.1.117). Catalysed by 2,3,4,5-tetrahydropyridine-2,6-dicarboxylate N-succinyltransferase: dapD (KDC96_00270).
- N-Succinyl-LL-2,6-diaminoheptanedioate <=> N-Succinyl-2-L-amino-6-oxoheptanedioate. N-Succinyl-LL-2,6-diaminoheptanedioate + 2-Oxoglutarate <=> N-Succinyl-2-L-amino-6-oxoheptanedioate + L-Glutamate (R04475, EC 2.6.1.17). Catalysed by acetylornithine/N-succinyldiaminopimelate aminotransferase: KDC96_14175.
- cis-4-Carboxymethylenebut-2-en-4-olide <=> 2-Maleylacetate. cis-4-Carboxymethylenebut-2-en-4-olide + H2O <=> 2-Maleylacetate (R03893, EC 3.1.1.45). Catalysed by carboxymethylenebutenolidase: KDC96_12995.
- 1,2-Dichloroethane <=> 2-Chloroethanol. 1,2-Dichloroethane + H2O <=> 2-Chloroethanol + Hydrochloric acid (R05284, EC 3.8.1.5). Catalysed by haloalkane dehalogenase: KDC96_04575.
- trans-1,3-Dichloropropene <=> trans-3-Chloro-2-propene-1-ol. trans-1,3-Dichloropropene + H2O <=> trans-3-Chloro-2-propene-1-ol + Hydrochloric acid (R05367, EC 3.8.1.5). Catalysed by haloalkane dehalogenase: KDC96_04575.
- trans-3-Chloro-2-propene-1-ol <=> trans-3-Chloroallyl aldehyde. trans-3-Chloro-2-propene-1-ol + NAD+ <=> trans-3-Chloroallyl aldehyde + NADH + H+ (R05233, EC 1.1.1.1). Catalysed by S-(hydroxymethyl)glutathione dehydrogenase / alcohol dehydrogenase: KDC96_00285, KDC96_01815.
- cis-1,3-Dichloropropene <=> cis-3-Chloro-2-propene-1-ol. cis-1,3-Dichloropropene + H2O <=> cis-3-Chloro-2-propene-1-ol + Hydrochloric acid (R05368, EC 3.8.1.5). Catalysed by haloalkane dehalogenase: KDC96_04575.
- cis-3-Chloro-2-propene-1-ol <=> cis-3-Chloroallyl aldehyde. cis-3-Chloro-2-propene-1-ol + NAD+ <=> cis-3-Chloroallyl aldehyde + NADH + H+ (R05234, EC 1.1.1.1). Catalysed by S-(hydroxymethyl)glutathione dehydrogenase / alcohol dehydrogenase: KDC96_00285, KDC96_01815.
- 1,3,4,6-Tetrachloro-1,4-cyclohexadiene <=> 2,4,5-Trichloro-2,5-cyclohexadiene-1-ol. 1,3,4,6-Tetrachloro-1,4-cyclohexadiene + H2O <=> 2,4,5-Trichloro-2,5-cyclohexadiene-1-ol + Hydrochloric acid (R05369, EC 3.8.1.5). Catalysed by haloalkane dehalogenase: KDC96_04575.
- 2,4,5-Trichloro-2,5-cyclohexadiene-1-ol <=> 2,5-Dichloro-2,5-cyclohexadiene-1,4-diol. 2,4,5-Trichloro-2,5-cyclohexadiene-1-ol + H2O <=> 2,5-Dichloro-2,5-cyclohexadiene-1,4-diol + Hydrochloric acid (R05370, EC 3.8.1.5). Catalysed by haloalkane dehalogenase: KDC96_04575.
- Benzoylacetyl-CoA <=> Benzoyl-CoA. Benzoylacetyl-CoA + CoA <=> Benzoyl-CoA + Acetyl-CoA (R05506, EC 2.3.1.16). Catalysed by acetyl-CoA acyltransferase: KDC96_09150, KDC96_12030.
- Phenylpropanoate <=> cis-3-(Carboxy-ethyl)-3,5-cyclo-hexadiene-1,2-diol. Phenylpropanoate + Oxygen + NADH + H+ <=> cis-3-(Carboxy-ethyl)-3,5-cyclo-hexadiene-1,2-diol + NAD+ (R06782, EC 1.14.12.19). Catalysed by 3-phenylpropionate/trans-cinnamate dioxygenase ferredoxin reductase component: KDC96_12270.
- cis-2-Chloro-4-carboxymethylenebut-2-en-1,4-olide <=> 2-Chloromaleylacetate. cis-2-Chloro-4-carboxymethylenebut-2-en-1,4-olide + H2O <=> 2-Chloromaleylacetate (R05511, EC 3.1.1.45). Catalysed by carboxymethylenebutenolidase: KDC96_12995.
- trans-4-Carboxymethylenebut-2-en-4-olide <=> 2-Maleylacetate. trans-4-Carboxymethylenebut-2-en-4-olide + H2O <=> 2-Maleylacetate (R06838, EC 3.1.1.45). Catalysed by carboxymethylenebutenolidase: KDC96_12995.
- Limonene-1,2-epoxide <=> Limonene-1,2-diol. Limonene-1,2-epoxide + H2O <=> Limonene-1,2-diol (R05784, EC 3.3.2.8). Catalysed by limonene-1,2-epoxide hydrolase: KDC96_13710.
- 2,5-Dichloro-carboxymethylenebut-2-en-4-olide <=> 2,5-Dichloro-4-oxohex-2-enedioate. 2,5-Dichloro-carboxymethylenebut-2-en-4-olide + H2O <=> 2,5-Dichloro-4-oxohex-2-enedioate (R06835, EC 3.1.1.45). Catalysed by carboxymethylenebutenolidase: KDC96_12995.
- 1-Hydroxymethylnaphthalene <=> 1-Naphthaldehyde. 1-Hydroxymethylnaphthalene + NAD+ <=> 1-Naphthaldehyde + NADH + H+ (R06917, EC 1.1.1.1). Catalysed by S-(hydroxymethyl)glutathione dehydrogenase / alcohol dehydrogenase: KDC96_00285, KDC96_01815.
- (2-Naphthyl)methanol <=> 2-Naphthaldehyde. (2-Naphthyl)methanol + NAD+ <=> 2-Naphthaldehyde + NADH + H+ (R06927, EC 1.1.1.1). Catalysed by S-(hydroxymethyl)glutathione dehydrogenase / alcohol dehydrogenase: KDC96_00285, KDC96_01815.
- 2-Phenylacetamide <=> Phenylacetic acid. 2-Phenylacetamide + H2O <=> Phenylacetic acid + Ammonia (R02540, EC 3.5.1.4). Catalysed by amidase: KDC96_03075, KDC96_09480.
- beta-1,2,3,4,5,6-Hexachlorocyclohexane <=> beta-2,3,4,5,6-Pentachlorocyclohexanol. beta-1,2,3,4,5,6-Hexachlorocyclohexane + H2O <=> beta-2,3,4,5,6-Pentachlorocyclohexanol + Hydrochloric acid (R07669, EC 3.8.1.5). Catalysed by haloalkane dehalogenase: KDC96_04575.
- beta-2,3,4,5,6-Pentachlorocyclohexanol <=> beta-2,3,5,6-Tetrachloro-1,4-cyclohexanediol. beta-2,3,4,5,6-Pentachlorocyclohexanol + H2O <=> beta-2,3,5,6-Tetrachloro-1,4-cyclohexanediol + Hydrochloric acid (R07670, EC 3.8.1.5). Catalysed by haloalkane dehalogenase: KDC96_04575.
- Thiobenzamide <=> Thiobenzamide S-oxide. Thiobenzamide + Oxygen + NADPH + H+ <=> Thiobenzamide S-oxide + NADP+ + H2O (R07836, EC 1.14.13.-). Catalysed by monooxygenase: KDC96_10280.
- Thiobenzamide S-oxide <=> Thiobenzamide S,S-dioxide. Thiobenzamide S-oxide + NADPH + H+ + Oxygen <=> Thiobenzamide S,S-dioxide + NADP+ + H2O (R07837, EC 1.14.13.-). Catalysed by monooxygenase: KDC96_10280.
- Benzamide <=> Benzoate. Benzamide + H2O <=> Benzoate + Ammonia (R05590, EC 3.5.1.4). Catalysed by amidase: KDC96_03075, KDC96_09480.
- Trinitrotoluene <=> 4-Hydroxylamino-2,6-dinitrotoluene. Trinitrotoluene + 2 NADPH + 2 H+ <=> 4-Hydroxylamino-2,6-dinitrotoluene + 2 NADP+ + H2O (R08014, EC 1.-.-.-). Catalysed by N-ethylmaleimide reductase: KDC96_09725.
- Trinitrotoluene <=> 4-Hydroxylamino-2,6-dinitrotoluene. Trinitrotoluene + 2 NADH + 2 H+ <=> 4-Hydroxylamino-2,6-dinitrotoluene + 2 NAD+ + H2O (R08017, EC 1.-.-.-). Catalysed by N-ethylmaleimide reductase: KDC96_09725.
- Trinitrotoluene <=> 2-Hydroxylamino-4,6-dinitrotoluene. Trinitrotoluene + 2 NADH + 2 H+ <=> 2-Hydroxylamino-4,6-dinitrotoluene + 2 NAD+ + H2O (R08042, EC 1.-.-.-). Catalysed by N-ethylmaleimide reductase: KDC96_09725.
- 5-Fluoromuconolactone <=> 2-Maleylacetate. 5-Fluoromuconolactone + H2O <=> 2-Maleylacetate + Hydrofluoric acid (R08120, EC 3.1.1.45). Catalysed by carboxymethylenebutenolidase: KDC96_12995.
- 4-Fluoromuconolactone <=> 2-Maleylacetate. 4-Fluoromuconolactone + H2O <=> 2-Maleylacetate + Hydrofluoric acid (R08121, EC 3.1.1.45). Catalysed by carboxymethylenebutenolidase: KDC96_12995.
- 2,3,5-Trichlorodienelactone <=> 2,3,5-Trichloromaleylacetate. 2,3,5-Trichlorodienelactone + H2O <=> 2,3,5-Trichloromaleylacetate (R09136, EC 3.1.1.45). Catalysed by carboxymethylenebutenolidase: KDC96_12995.
- 3-Chloro-2-methyldienelactone <=> 3-Chloro-2-methylmaleylacetate. 3-Chloro-2-methyldienelactone + H2O <=> 3-Chloro-2-methylmaleylacetate (R09220, EC 3.1.1.45). Catalysed by carboxymethylenebutenolidase: KDC96_12995.
- 2-Chloro-5-methyl-cis-dienelactone <=> 2-Chloro-5-methylmaleylacetate. 2-Chloro-5-methyl-cis-dienelactone + H2O <=> 2-Chloro-5-methylmaleylacetate (R09222, EC 3.1.1.45). Catalysed by carboxymethylenebutenolidase: KDC96_12995.
- (4S)-Limonene-1,2-epoxide <=> (1R,2R,4S)-Limonene-1,2-diol. (4S)-Limonene-1,2-epoxide + H2O <=> (1R,2R,4S)-Limonene-1,2-diol (R09387, EC 3.3.2.8). Catalysed by limonene-1,2-epoxide hydrolase: KDC96_13710.
- Epiandrosterone <=> 5alpha-Androstane-3,17-dione. Epiandrosterone + NAD+ <=> 5alpha-Androstane-3,17-dione + NADH + H+ (R09956, EC 1.1.1.51). Catalysed by 3(or 17)beta-hydroxysteroid dehydrogenase: KDC96_13840.
- Dehydroepiandrosterone <=> 5-Androstene-3,17-dione. Dehydroepiandrosterone + NAD+ <=> 5-Androstene-3,17-dione + NADH + H+ (R09957, EC 1.1.1.51). Catalysed by 3(or 17)beta-hydroxysteroid dehydrogenase: KDC96_13840.
- 3,24-Dioxocholest-4-en-26-oyl-CoA <=> 3-Oxochol-4-en-24-oyl-CoA. 3,24-Dioxocholest-4-en-26-oyl-CoA + CoA <=> 3-Oxochol-4-en-24-oyl-CoA + Propanoyl-CoA (R13467, EC 2.3.1.16). Catalysed by acetyl-CoA acyltransferase: KDC96_09150, KDC96_12030.
- 3,22-Dioxochol-4-en-24-oyl-CoA <=> 3-Oxopregnene-20-carboxyl-CoA. 3,22-Dioxochol-4-en-24-oyl-CoA + CoA <=> 3-Oxopregnene-20-carboxyl-CoA + Acetyl-CoA (R13471, EC 2.3.1.16). Catalysed by acetyl-CoA acyltransferase: KDC96_09150, KDC96_12030.
- 3-[(3aS,4S,5R,7aS)-5-Hydroxy-7a-methyl-1-oxooctahydro-1H-inden-4-yl]-3-oxopropanoyl-CoA <=> (3aS,4S,5R,7aS)-5-Hydroxy-7a-methyl-1-oxooctahydro-1H-indene-4-carboxyl-CoA + Acetyl-CoA. 3-[(3aS,4S,5R,7aS)-5-Hydroxy-7a-methyl-1-oxooctahydro-1H-inden-4-yl]-3-oxopropanoyl-CoA + CoA <=> (3aS,4S,5R,7aS)-5-Hydroxy-7a-methyl-1-oxooctahydro-1H-indene-4-carboxyl-CoA + Acetyl-CoA (R13479, EC 2.3.1.16). Catalysed by acetyl-CoA acyltransferase: KDC96_09150, KDC96_12030.
- 9-Carboxy-6-methyl-3,7-dioxononanoyl-CoA <=> 7-Carboxy-4-methyl-5-oxoheptanoyl-CoA. 9-Carboxy-6-methyl-3,7-dioxononanoyl-CoA + CoA <=> 7-Carboxy-4-methyl-5-oxoheptanoyl-CoA + Acetyl-CoA (R13483, EC 2.3.1.16). Catalysed by acetyl-CoA acyltransferase: KDC96_09150, KDC96_12030.

[Other genes on the map]
- KDC96_15250: CoA transferase [K01796; EC 5.1.99.4]
- KDC96_08895: 2Fe-2S iron-sulfur cluster binding domain-containing protein [K04755]
- KDC96_01615: cupin domain-containing protein [K26933; EC 4.2.99.25]

[Modules complete in this genome]
- Pentose phosphate pathway, non-oxidative phase, fructose-6P => ribose-5P (M00007)
- Entner-Doudoroff pathway, glucose-6P => glyceraldehyde-3P + pyruvate (M00008)
- CAM (Crassulacean acid metabolism), light (M00169)
